Cardiolipin Biosynthesis CL(i-14:0/i-15:0/a-15:0/a-25:0)[rac] (PW449842)

Organism: Homo sapiens
Category: Metabolic

Description
Cardiolipin (CL) is an important component of the inner mitochondrial membrane where it constitutes about 20% of the total lipid composition. It is essential for the optimal function of numerous enzymes that are involved in mitochondrial energy metabolism (Wikipedia). Cardiolipin biosynthesis occurs mainly in the mitochondria, but there also exists an alternative synthesis route for CDP-diacylglycerol that takes place in the endoplasmic reticulum. This second route may supplement this pathway. All membrane-localized enzymes are coloured dark green in the image. First, dihydroxyacetone phosphate (or glycerone phosphate) from glycolysis is used by the cytosolic enzyme glycerol-3-phosphate dehydrogenase [NAD(+)] to synthesize sn-glycerol 3-phosphate. Second, the mitochondrial outer membrane enzyme glycerol-3-phosphate acyltransferase esterifies an acyl-group to the sn-1 position of sn-glycerol 3-phosphate to form 1-acyl-sn-glycerol 3-phosphate (lysophosphatidic acid or LPA). Third, the enzyme 1-acyl-sn-glycerol-3-phosphate acyltransferase converts LPA into phosphatidic acid (PA or 1,2-diacyl-sn-glycerol 3-phosphate) by esterifying an acyl-group to the sn-2 position of the glycerol backbone. PA is then transferred to the inner mitochondrial membrane to continue cardiolipin synthesis. Fourth, magnesium-dependent phosphatidate cytidylyltransferase catalyzes the conversion of PA into CDP-diacylglycerol. Fifth, CDP-diacylglycerol--glycerol-3-phosphate 3-phosphatidyltransferase synthesizes phosphatidylglycerophosphate (PGP). Sixth, phosphatidylglycerophosphatase and protein-tyrosine phosphatase dephosphorylates PGP to form phosphatidylglycerol (PG). Last, cardiolipin synthase catalyzes the synthesis of cardiolipin by transferring a phosphatidyl group from a second CDP-diacylglycerol to PG. It requires a divalent metal cation cofactor.

Reactions among these elements
1. Dihydroxyacetone phosphate + NADH => Glycerol 3-phosphate + NAD; catalyst: Glycerol-3-phosphate dehydrogenase [NAD(+)], cytoplasmic (GPD1)
2. Isotetradecanoyl-CoA + Glycerol 3-phosphate => Coenzyme A + LysoPA(i-14:0/0:0); catalyst: Glycerol-3-phosphate acyltransferase (GPAM)
3. LysoPA(i-14:0/0:0) + Isopentadecanoyl-CoA => PA(i-14:0/i-15:0) + Coenzyme A; catalyst: 1-Acyl-sn-glycerol-3-phosphate acyltransferase epsilon (AGPAT5)
4. Cytidine triphosphate + PA(i-14:0/i-15:0) => Pyrophosphate + CDP-DG(i-14:0/i-15:0); catalyst: Phosphatidate cytidylyltransferase 2 (CDS2)
5. CDP-DG(i-14:0/i-15:0) + Glycerol 3-phosphate => PGP(i-14:0/i-15:0) + Cytidine monophosphate; catalyst: CDP-diacylglycerol--glycerol-3-phosphate 3-phosphatidyltransferase, mitochondrial (PGS1)

Proteins
Glycerol-3-phosphate dehydrogenase [NAD(+)], cytoplasmic (GPD1, P21695); 1-Acyl-sn-glycerol-3-phosphate acyltransferase epsilon (AGPAT5, Q9NUQ2); Phosphatidate cytidylyltransferase 2 (CDS2, O95674); CDP-diacylglycerol--glycerol-3-phosphate 3-phosphatidyltransferase, mitochondrial (PGS1, Q32NB8); Phosphatidylglycerophosphatase and protein-tyrosine phosphatase 1 (PTPMT1, Q8WUK0); Cardiolipin synthase (CRLS1, Q9UJA2); Glycerol-3-phosphate acyltransferase

Genes in the diagram
GPAM

Metabolites
CDP-DG(a-15:0/a-25:0); CDP-DG(i-14:0/i-15:0); Coenzyme A; Cytidine monophosphate; Cytidine triphosphate; Dihydroxyacetone phosphate; Glycerol 3-phosphate; Hydrogen Ion; Isopentadecanoyl-CoA; Isotetradecanoyl-CoA; LysoPA(i-14:0/0:0); NAD; NADH; PA(i-14:0/i-15:0); PG(16:0/16:0); PGP(i-14:0/i-15:0); Phosphate; Pyrophosphate; Water

References
PMID 16678169, PMID 21173190, PMID 22409430, PMID 16460752